Pathway: Oxidative phosphorylation - Corynebacterium pseudotuberculosis 42/02-A
KEGG pathway cos00190
Organism: Corynebacterium pseudotuberculosis 42/02-A (Prokaryotes > Bacteria > Actinomycetota > Corynebacterium)
The steps and any description are KEGG's general ones. This genome's genes are matched to them by orthology.
Class: Metabolism > Energy metabolism

Reactions:
- Succinate + Quinone => Fumarate + Hydroquinone. Quinone + Succinate <=> Hydroquinone + Fumarate (R02164, EC 1.3.5.1). Catalysed by succinate dehydrogenase flavoprotein subunit: sdhA (Cp4202_0240); succinate dehydrogenase iron-sulfur subunit: sdhB (Cp4202_0241); succinate dehydrogenase cytochrome b subunit: sdhC (Cp4202_0239).

Other genes on the map:
- ndh (Cp4202_1001): NADH dehydrogenase [K03885; EC 1.6.5.9]
- qcrA (Cp4202_1411): Ubiquinol-cytochrome c reductase iron-sulfur subunit [K03890; EC 7.1.1.8]
- qcrB (Cp4202_1410): Ubiquinol-cytochrome C reductase cytochrome B subunit [K03891; EC 7.1.1.8]
- qcrC (Cp4202_1412): Ubiquinol-cytochrome C reductase cytochrome C subunit [K03889; EC 7.1.1.8]
- ctaB (Cp4202_1088): Protoheme IX farnesyltransferase [K02257; EC 2.5.1.141]
- ctaF (Cp4202_1414): Cytochrome c oxidase polypeptide 4 [K27109; EC 7.1.1.9]
- ctaE (Cp4202_1413): Cytochrome c oxidase subunit III [K02276; EC 7.1.1.9]
- ctaD (Cp4202_1660): Cytochrome C oxidase polypeptide I [K02274; EC 7.1.1.9]
- ctaC (Cp4202_1415): Cytochrome c oxidase subunit II [K02275; EC 7.1.1.9]
- Cp4202_1087: Cytochrome oxidase assembly protein [K02259; EC 1.17.99.9]
- cydA (Cp4202_1692): Cytochrome d ubiquinol oxidase subunit 1 [K00425; EC 7.1.1.7]
- cydB (Cp4202_1693): Cytochrome d ubiquinol oxidase subunit 2 [K00426; EC 7.1.1.7]
- atpA (Cp4202_0838): ATP synthase subunit alpha [K02111; EC 7.1.2.2, 7.2.2.1]
- atpD (Cp4202_0840): ATP synthase subunit beta [K02112; EC 7.1.2.2, 7.2.2.1]
- atpG (Cp4202_0839): ATP synthase subunit gamma [K02115]
- atpH (Cp4202_0837): ATP synthase subunit delta [K02113]
- atpC (Cp4202_0841): ATP synthase subunit epsilon [K02114]
- atpB (Cp4202_0834): ATP synthase subunit a [K02108]
- atpF (Cp4202_0836): ATP synthase subunit B [K02109]
- atpE (Cp4202_0835): ATP synthase subunit C [K02110]
- ppa (Cp4202_1787): Inorganic pyrophosphatase [K01507; EC 3.6.1.1]
- pvdS (Cp4202_0680): Transcriptional regulatory protein PvdS [K22468; EC 2.7.4.34]
- Cp4202_1795: Polyphosphate kinase 2 [K22468; EC 2.7.4.34]

Modules complete in this genome:
- Cytochrome bc1 complex respiratory unit (M00151)
- Cytochrome c oxidase, prokaryotes (M00155)
- F-type ATPase, prokaryotes and chloroplasts (M00157)
